# Porphyrin metabolism - Marinomonas sp. THO17
KEGG pathway math00860
Organism: Marinomonas sp. THO17 (Prokaryotes > Bacteria > other Gammaproteobacteria > Marinomonas)
Genes are placed on KEGG's reference pathway by orthology. The organism may not use every step.
Only part of this genome's gene assignments is listed here.
Class: Metabolism > Metabolism of cofactors and vitamins

[Heme biosynthesis, plants and bacteria, glutamate => heme (module M00121, complete in this genome)]
Step 1: L-Glutamate => L-Glutamyl-tRNA(Glu). tRNA(Glu) + L-Glutamate + ATP <=> L-Glutamyl-tRNA(Glu) + Diphosphate + AMP (R05578, EC 6.1.1.17). Catalysed by glutamyl-tRNA synthetase: gltX (THO17_10440).
Step 2: L-Glutamyl-tRNA(Glu) => (S)-4-Amino-5-oxopentanoate. L-Glutamyl-tRNA(Glu) + NADPH + H+ <=> (S)-4-Amino-5-oxopentanoate + tRNA(Glu) + NADP+ (R04109, EC 1.2.1.70). Catalysed by glutamyl-tRNA reductase: hemA (THO17_15780).
Step 3: (S)-4-Amino-5-oxopentanoate => 5-Aminolevulinate. 5-Aminolevulinate <=> (S)-4-Amino-5-oxopentanoate (R02272, EC 5.4.3.8). Catalysed by glutamate-1-semialdehyde 2,1-aminomutase: hemL (THO17_32490).
Step 4: 5-Aminolevulinate => Porphobilinogen. 2 5-Aminolevulinate <=> Porphobilinogen + 2 H2O (R00036, EC 4.2.1.24). Catalysed by porphobilinogen synthase: hemB (THO17_27730).
Step 5: Porphobilinogen => Hydroxymethylbilane. 4 Porphobilinogen + H2O <=> Hydroxymethylbilane + 4 Ammonia (R00084, EC 2.5.1.61). Catalysed by hydroxymethylbilane synthase: hemC (THO17_15680).
Step 6: Hydroxymethylbilane => Uroporphyrinogen III. Reaction R03165.
Step 7: Uroporphyrinogen III => Coproporphyrinogen III. Uroporphyrinogen III <=> Coproporphyrinogen III + 4 CO2 (R03197, EC 4.1.1.37). Catalysed by uroporphyrinogen decarboxylase: hemE (THO17_30960).
Step 8: Coproporphyrinogen III => Protoporphyrinogen IX. Coproporphyrinogen III + Oxygen <=> Protoporphyrinogen IX + 2 CO2 + 2 H2O (R03220, EC 1.3.3.3). Catalysed by coproporphyrinogen III oxidase: hemF (THO17_22500). Alternatively: Coproporphyrinogen III + 2 S-Adenosyl-L-methionine <=> Protoporphyrinogen IX + 2 CO2 + 2 L-Methionine + 2 5'-Deoxyadenosine (R06895, EC 1.3.98.3). Catalysed by oxygen-independent coproporphyrinogen III oxidase: hemN (THO17_04570).
Step 9: Protoporphyrinogen IX => Protoporphyrin. Protoporphyrinogen IX + 3 Quinone <=> Protoporphyrin + 3 Hydroquinone (R09489, EC 1.3.5.3). Catalysed by menaquinone-dependent protoporphyrinogen oxidase: hemG (THO17_34290).
Step 10: Protoporphyrin => Heme. Protoporphyrin + Fe2+ <=> Heme + 2 H+ (R00310, EC 4.98.1.1). Catalysed by protoporphyrin/coproporphyrin ferrochelatase: hemH (THO17_04380).

[Cobalamin biosynthesis, cobyrinate a,c-diamide => cobalamin (module M00122, complete in this genome)]
Step 1: Cob(II)yrinate a,c diamide => Adenosyl cobyrinate a,c diamide. 2 ATP + 2 Cob(II)yrinate a,c diamide + [Reduced NADPH---hemoprotein reductase] <=> 2 Triphosphate + 2 Adenosyl cobyrinate a,c diamide + [Oxidized NADPH---hemoprotein reductase] (R12184, EC 2.5.1.17). Catalysed by cob(I)alamin adenosyltransferase: cobO_1 (THO17_03940), cobO_2 (THO17_33770).
Step 2: Adenosyl cobyrinate a,c diamide => Adenosyl cobyrinate hexaamide. Reaction R05225.
Step 3: Adenosyl cobyrinate hexaamide => Adenosyl cobinamide. ATP + Adenosyl cobyrinate hexaamide + (R)-1-Aminopropan-2-ol <=> ADP + Orthophosphate + Adenosyl cobinamide (R07302, EC 6.3.1.10). Catalysed by adenosylcobinamide-phosphate synthase: cbiB (THO17_17710).
Step 4: Adenosyl cobinamide => Adenosyl cobinamide phosphate. Adenosyl cobinamide + ATP <=> Adenosyl cobinamide phosphate + ADP (R05221, EC 2.7.1.156). Catalysed by adenosylcobinamide kinase / adenosylcobinamide-phosphate guanylyltransferase: cobU (THO17_17690). Alternatively: Adenosyl cobinamide + GTP <=> Adenosyl cobinamide phosphate + GDP (R06558, EC 2.7.1.156). Catalysed by adenosylcobinamide kinase / adenosylcobinamide-phosphate guanylyltransferase: cobU.
- Alternative to steps 3-4: Adenosyl cobyrinate hexaamide => Adenosyl cobinamide phosphate. Adenosyl cobyrinate hexaamide + D-1-Aminopropan-2-ol O-phosphate + ATP <=> Adenosyl cobinamide phosphate + ADP + Orthophosphate (R06529, EC 6.3.1.10). Catalysed by adenosylcobinamide-phosphate synthase: cbiB.
Step 5: Adenosyl cobinamide phosphate => Adenosine-GDP-cobinamide. Adenosyl cobinamide phosphate + GTP <=> Adenosine-GDP-cobinamide + Diphosphate (R05222, EC 2.7.7.62). Catalysed by adenosylcobinamide kinase / adenosylcobinamide-phosphate guanylyltransferase: cobU.
Step 6: New starting compound: Dimethylbenzimidazole => N1-(5-Phospho-alpha-D-ribosyl)-5,6-dimethylbenzimidazole. Nicotinate D-ribonucleotide + Dimethylbenzimidazole <=> Nicotinate + N1-(5-Phospho-alpha-D-ribosyl)-5,6-dimethylbenzimidazole + H+ (R04148, EC 2.4.2.21). Catalysed by nicotinate-nucleotide--dimethylbenzimidazole phosphoribosyltransferase: cobT (THO17_33730).
Step 7: N1-(5-Phospho-alpha-D-ribosyl)-5,6-dimethylbenzimidazole => alpha-Ribazole. N1-(5-Phospho-alpha-D-ribosyl)-5,6-dimethylbenzimidazole + H2O <=> alpha-Ribazole + Orthophosphate (R04594, EC 3.1.3.73). Catalysed by alpha-ribazole phosphatase: cobC (THO17_33750).
Step 8: Adenosine-GDP-cobinamide + alpha-Ribazole => Cobamide coenzyme. Cobamide coenzyme + GMP <=> Adenosine-GDP-cobinamide + alpha-Ribazole (R05223, EC 2.7.8.26). Catalysed by adenosylcobinamide-GDP ribazoletransferase: THO17_33740.

[Further reactions]
- Cobalt-sirohydrochlorin => Cobalt-factor III. Cobalt-sirohydrochlorin + S-Adenosyl-L-methionine <=> Cobalt-factor III + S-Adenosyl-L-homocysteine (R05808, EC 2.1.1.151). Catalysed by precorrin-2/cobalt-factor-2 C20-methyltransferase: THO17_14080.
- Cobalt-factor III => Cobalt-precorrin 4. S-Adenosyl-L-methionine + Cobalt-factor III + Reduced acceptor <=> S-Adenosyl-L-homocysteine + Cobalt-precorrin 4 + Acceptor (R11580, EC 2.1.1.272). Catalysed by precorrin-3B C17-methyltransferase / cobalt-factor III methyltransferase: cobJ (THO17_32570).
- Cobalt-precorrin 4 => Cobalt-precorrin 5A. Cobalt-precorrin 4 + S-Adenosyl-L-methionine <=> Cobalt-precorrin 5A + S-Adenosyl-L-homocysteine (R05810, EC 2.1.1.271). Catalysed by precorrin-4/cobalt-precorrin-4 C11-methyltransferase: cobM (THO17_32580).
- Cobalt-precorrin 5A => Cobalt-precorrin 5B. Cobalt-precorrin 5A + H2O <=> Cobalt-precorrin 5B + Acetaldehyde (R07772, EC 3.7.1.12). Catalysed by cobalt-precorrin 5A hydrolase: THO17_14070.
- Cobyrinate => Cob(II)yrinate a,c diamide. Cobyrinate + 2 L-Glutamine + 2 ATP + 2 H2O <=> Cob(II)yrinate a,c diamide + 2 L-Glutamate + 2 ADP + 2 Orthophosphate (R05815, EC 6.3.5.11). Catalysed by cobyrinic acid a,c-diamide synthase: THO17_14160.
- Precorrin 2 => Precorrin 3A. S-Adenosyl-L-methionine + Precorrin 2 <=> S-Adenosyl-L-homocysteine + Precorrin 3A + H+ (R03948, EC 2.1.1.130). Catalysed by precorrin-2/cobalt-factor-2 C20-methyltransferase: THO17_14080.
- Precorrin 3B => Precorrin 4. S-Adenosyl-L-methionine + Precorrin 3B <=> S-Adenosyl-L-homocysteine + Precorrin 4 (R05180, EC 2.1.1.131). Catalysed by precorrin-3B C17-methyltransferase / cobalt-factor III methyltransferase: cobJ.
- Precorrin 4 => Precorrin 5. S-Adenosyl-L-methionine + Precorrin 4 <=> S-Adenosyl-L-homocysteine + Precorrin 5 (R05181, EC 2.1.1.133). Catalysed by precorrin-4/cobalt-precorrin-4 C11-methyltransferase: cobM.
- Hydrogenobyrinate => Hydrogenobyrinate a,c diamide. Hydrogenobyrinate + 2 L-Glutamine + 2 ATP + 2 H2O <=> Hydrogenobyrinate a,c diamide + 2 Orthophosphate + 2 L-Glutamate + 2 ADP (R05224, EC 6.3.5.9). Catalysed by cobyrinic acid a,c-diamide synthase: THO17_14160.
- Hydrogenobyrinate a,c diamide => Cob(II)yrinate a,c diamide. Hydrogenobyrinate a,c diamide + Cobalt ion + ATP + H2O <=> Cob(II)yrinate a,c diamide + Orthophosphate + ADP + H+ (R05227, EC 6.6.1.2). Catalysed by cobaltochelatase CobN: cobN (THO17_32600).
- Coproporphyrin III => Fe-coproporphyrin III. Fe-coproporphyrin III + 2 H+ <=> Coproporphyrin III + Fe2+ (R11329, EC 4.99.1.9). Catalysed by protoporphyrin/coproporphyrin ferrochelatase: hemH.
- Cob(I)yrinate a,c diamide => Adenosyl cobyrinate a,c diamide. Cob(I)yrinate a,c diamide + ATP <=> Adenosyl cobyrinate a,c diamide + Triphosphate (R05220, EC 2.5.1.17). Catalysed by cob(I)alamin adenosyltransferase: cobO_1, cobO_2.
- Uroporphyrinogen I => Coproporphyrinogen I. Uroporphyrinogen I <=> Coproporphyrinogen I + 4 CO2 (R04972, EC 4.1.1.37). Catalysed by uroporphyrinogen decarboxylase: hemE.
- Protoporphyrin => Magnesium protoporphyrin. ATP + Protoporphyrin + Magnesium cation + H2O <=> ADP + Orthophosphate + Magnesium protoporphyrin + 2 H+ (R03877, EC 6.6.1.1). Catalysed by magnesium chelatase subunit D: THO17_14170.
- Fe2+ => Fe3+. Oxygen + 4 Fe2+ + 4 H+ <=> 4 Fe3+ + 2 H2O (R00078, EC 1.16.3.1). Catalysed by bacterioferritin: bfr_1 (THO17_10010), bfr_2 (THO17_10020).
- Heme => Heme O. Heme + H2O + trans,trans-Farnesyl diphosphate <=> Heme O + Diphosphate (R07411, EC 2.5.1.141). Catalysed by heme o synthase: cyoE (THO17_22330).
- Cob(I)alamin => Cobamide coenzyme. ATP + Cob(I)alamin <=> Triphosphate + Cobamide coenzyme (R01492, EC 2.5.1.17). Catalysed by cob(I)alamin adenosyltransferase: cobO_1, cobO_2.
- Cobinamide => Adenosyl cobinamide. ATP + Cobinamide <=> Triphosphate + Adenosyl cobinamide (R07268, EC 2.5.1.17). Catalysed by cob(I)alamin adenosyltransferase: cobO_1, cobO_2.

[Modules complete in this genome]
- Heme biosynthesis, plants and bacteria, glutamate => heme (M00121)
- Cobalamin biosynthesis, cobyrinate a,c-diamide => cobalamin (M00122)
